Pathway: Purine metabolism - Geothrix sp. L227-G1
KEGG pathway get00230
Organism: Geothrix sp. L227-G1 (Prokaryotes > Bacteria > Acidobacteriota > Geothrix)
Projected from a reference pathway through KEGG orthologs, so not all of it need apply to this organism.
Only part of this genome's gene assignments is listed here.
Class: Metabolism > Nucleotide metabolism

## Adenine ribonucleotide biosynthesis, IMP => ADP,ATP (module M00049, complete in this genome)
Step 1: IMP => N6-(1,2-Dicarboxyethyl)-AMP. Reaction R01135.
Step 2: N6-(1,2-Dicarboxyethyl)-AMP => AMP. N6-(1,2-Dicarboxyethyl)-AMP <=> Fumarate + AMP (R01083, EC 4.3.2.2). Catalysed by adenylosuccinate lyase: purB (QOZ81_000007).
Step 3: AMP <=> ADP. Reaction R00127 or R00333.
Step 4: ADP <=> ATP. ATP + NDP <=> ADP + Nucleoside triphosphate (R00331, EC 2.7.4.6). Catalysed by nucleoside-diphosphate kinase: ndk (QOZ81_001421).

## De novo purine biosynthesis, PRPP + glutamine => IMP (module M00048, partly present)
Step 1: 5-Phospho-alpha-D-ribose 1-diphosphate + L-Glutamine => 5-Phosphoribosylamine. 5-Phosphoribosylamine + Diphosphate + L-Glutamate <=> L-Glutamine + 5-Phospho-alpha-D-ribose 1-diphosphate + H2O (R01072, EC 2.4.2.14). Catalysed by amidophosphoribosyltransferase: purF (QOZ81_000719).
Step 2: 5-Phosphoribosylamine => 5'-Phosphoribosylglycinamide. ATP + 5-Phosphoribosylamine + Glycine <=> ADP + Orthophosphate + 5'-Phosphoribosylglycinamide (R04144, EC 6.3.4.13). Catalysed by phosphoribosylamine---glycine ligase: purD (QOZ81_001326).
Step 3: 5'-Phosphoribosylglycinamide => 5'-Phosphoribosyl-N-formylglycinamide. Formate + ATP + 5'-Phosphoribosylglycinamide <=> ADP + Orthophosphate + 5'-Phosphoribosyl-N-formylglycinamide (R06974, EC 6.3.1.21). Catalysed by phosphoribosylglycinamide formyltransferase 2: purT (QOZ81_001296).
Step 4: 5'-Phosphoribosyl-N-formylglycinamide => 2-(Formamido)-N1-(5'-phosphoribosyl)acetamidine. ATP + 5'-Phosphoribosyl-N-formylglycinamide + L-Glutamine + H2O <=> ADP + Orthophosphate + 2-(Formamido)-N1-(5'-phosphoribosyl)acetamidine + L-Glutamate (R04463, EC 6.3.5.3). Catalysed by phosphoribosylformylglycinamidine synthase subunit PurS: purS (QOZ81_001039); phosphoribosylformylglycinamidine synthase subunit PurQ / glutaminase: purQ (QOZ81_001038); phosphoribosylformylglycinamidine synthase subunit PurL: purL (QOZ81_001028).
Step 5: 2-(Formamido)-N1-(5'-phosphoribosyl)acetamidine => Aminoimidazole ribotide. ATP + 2-(Formamido)-N1-(5'-phosphoribosyl)acetamidine <=> ADP + Orthophosphate + Aminoimidazole ribotide (R04208, EC 6.3.3.1). Catalysed by phosphoribosylformylglycinamidine cyclo-ligase: purM (QOZ81_002974).
Step 6: Aminoimidazole ribotide => 5-Carboxyamino-1-(5-phospho-D-ribosyl)imidazole. Reaction R07404.
Step 7: 5-Carboxyamino-1-(5-phospho-D-ribosyl)imidazole <=> 1-(5-Phospho-D-ribosyl)-5-amino-4-imidazolecarboxylate (R07405, EC 5.4.99.18). Catalysed by 5-(carboxyamino)imidazole ribonucleotide mutase: purE (QOZ81_001400).
Step 8: 1-(5-Phospho-D-ribosyl)-5-amino-4-imidazolecarboxylate <=> 1-(5'-Phosphoribosyl)-5-amino-4-(N-succinocarboxamide)-imidazole. Reaction R04591.
Step 9: 1-(5'-Phosphoribosyl)-5-amino-4-(N-succinocarboxamide)-imidazole <=> 1-(5'-Phosphoribosyl)-5-amino-4-imidazolecarboxamide. 1-(5'-Phosphoribosyl)-5-amino-4-(N-succinocarboxamide)-imidazole <=> Fumarate + 1-(5'-Phosphoribosyl)-5-amino-4-imidazolecarboxamide (R04559, EC 4.3.2.2). Catalysed by adenylosuccinate lyase: purB.
Step 10: 1-(5'-Phosphoribosyl)-5-amino-4-imidazolecarboxamide => 1-(5'-Phosphoribosyl)-5-formamido-4-imidazolecarboxamide. 10-Formyltetrahydrofolate + 1-(5'-Phosphoribosyl)-5-amino-4-imidazolecarboxamide <=> Tetrahydrofolate + 1-(5'-Phosphoribosyl)-5-formamido-4-imidazolecarboxamide (R04560, EC 2.1.2.3). Catalysed by phosphoribosylaminoimidazolecarboxamide formyltransferase / IMP cyclohydrolase: purH (QOZ81_003136).
Step 11: 1-(5'-Phosphoribosyl)-5-formamido-4-imidazolecarboxamide <=> IMP. IMP + H2O <=> 1-(5'-Phosphoribosyl)-5-formamido-4-imidazolecarboxamide (R01127, EC 3.5.4.10). Catalysed by phosphoribosylaminoimidazolecarboxamide formyltransferase / IMP cyclohydrolase: purH.

## Guanine ribonucleotide biosynthesis, IMP => GDP,GTP (module M00050, partly present)
Step 1: IMP => Xanthosine 5'-phosphate. Reaction R01130.
Step 2: Xanthosine 5'-phosphate => GMP. ATP + Xanthosine 5'-phosphate + Ammonia <=> AMP + Diphosphate + GMP (R01230, EC 6.3.5.2). Catalysed by GMP synthase (glutamine-hydrolysing): guaA (QOZ81_002159). Alternatively: ATP + Xanthosine 5'-phosphate + L-Glutamine + H2O <=> AMP + Diphosphate + GMP + L-Glutamate (R01231, EC 6.3.5.2). Catalysed by GMP synthase (glutamine-hydrolysing): guaA.
Step 3: GMP <=> GDP. ATP + GMP <=> ADP + GDP (R00332, EC 2.7.4.8). Catalysed by guanylate kinase: gmk (QOZ81_000158).
Step 4: GDP <=> GTP. ATP + GDP <=> ADP + GTP (R00330, EC 2.7.4.6). Catalysed by nucleoside-diphosphate kinase: ndk.

## Adenine ribonucleotide degradation, AMP => Urate (module M00958, partly present)
Step 1: AMP => IMP. Reaction R00181.
Step 2: IMP => Inosine. IMP + H2O <=> Inosine + Orthophosphate (R01126, EC 3.1.3.5). Catalysed by 5'/3'-nucleotidase: surE (QOZ81_002558).
Step 3: From the substrate of step 1: AMP => Adenosine. AMP + H2O <=> Adenosine + Orthophosphate (R00183, EC 3.1.3.5). Catalysed by 5'/3'-nucleotidase: surE.
Step 4: Adenosine => Inosine. Adenosine + H2O <=> Inosine + Ammonia (R01560, EC 3.5.4.4). Catalysed by adenosine deaminase: add (QOZ81_000958).
Step 5: Inosine <=> Hypoxanthine. Inosine + Orthophosphate <=> Hypoxanthine + alpha-D-Ribose 1-phosphate (R01863, EC 2.4.2.1). Catalysed by purine-nucleoside phosphorylase: QOZ81_003079.
Step 6: Hypoxanthine => Xanthine. Reaction R01768 or R01769.
Step 7: Xanthine => Urate. Reaction R02103 or R02107.

## Guanine ribonucleotide degradation, GMP => Urate (module M00959, partly present)
Step 1: GMP => Guanosine. GMP + H2O <=> Guanosine + Orthophosphate (R01227, EC 3.1.3.5). Catalysed by 5'/3'-nucleotidase: surE.
Step 2: Guanosine <=> Guanine. Guanosine + Orthophosphate <=> Guanine + alpha-D-Ribose 1-phosphate (R02147, EC 2.4.2.1). Catalysed by purine-nucleoside phosphorylase: QOZ81_003079.
Step 3: Guanine => Xanthine. Reaction R01676.
Step 4: Xanthine => Urate. Reaction R02103 or R02107.

## Further reactions
Hypoxanthine => IMP. IMP + Diphosphate <=> Hypoxanthine + 5-Phospho-alpha-D-ribose 1-diphosphate (R01132, EC 2.4.2.8). Catalysed by hypoxanthine phosphoribosyltransferase: hpt (QOZ81_001147).
Adenine <=> Deoxyadenosine. Deoxyadenosine + Orthophosphate <=> Adenine + 2-Deoxy-D-ribose 1-phosphate (R02557, EC 2.4.2.1). Catalysed by purine-nucleoside phosphorylase: QOZ81_003079.
dADP <=> dATP. ATP + dADP <=> ADP + dATP (R01137, EC 2.7.4.6). Catalysed by nucleoside-diphosphate kinase: ndk.
dAMP <=> Deoxyadenosine. dAMP + H2O <=> Deoxyadenosine + Orthophosphate (R02088, EC 3.1.3.5). Catalysed by 5'/3'-nucleotidase: surE.
Deoxyadenosine => Deoxyinosine. Deoxyadenosine + H2O <=> Deoxyinosine + Ammonia (R02556, EC 3.5.4.4). Catalysed by adenosine deaminase: add.
Deoxyinosine <=> Hypoxanthine. Deoxyinosine + Orthophosphate <=> Hypoxanthine + 2-Deoxy-D-ribose 1-phosphate (R02748, EC 2.4.2.1). Catalysed by purine-nucleoside phosphorylase: QOZ81_003079.
Adenosine <=> Adenine. Adenosine + Orthophosphate <=> Adenine + alpha-D-Ribose 1-phosphate (R01561, EC 2.4.2.1). Catalysed by purine-nucleoside phosphorylase: QOZ81_003079.
Xanthine => Xanthosine 5'-phosphate. Xanthosine 5'-phosphate + Diphosphate <=> Xanthine + 5-Phospho-alpha-D-ribose 1-diphosphate (R02142, EC 2.4.2.8). Catalysed by hypoxanthine phosphoribosyltransferase: hpt.
Xanthosine 5'-phosphate => Xanthosine. Xanthosine 5'-phosphate + H2O <=> Xanthosine + Orthophosphate (R02719, EC 3.1.3.5). Catalysed by 5'/3'-nucleotidase: surE.
Xanthosine <=> Xanthine. Xanthosine + Orthophosphate <=> Xanthine + alpha-D-Ribose 1-phosphate (R02297, EC 2.4.2.1). Catalysed by purine-nucleoside phosphorylase: QOZ81_003079.
Guanine => GMP. GMP + Diphosphate <=> Guanine + 5-Phospho-alpha-D-ribose 1-diphosphate (R01229, EC 2.4.2.8). Catalysed by hypoxanthine phosphoribosyltransferase: hpt.
dGDP <=> dGTP. ATP + dGDP <=> ADP + dGTP (R01857, EC 2.7.4.6). Catalysed by nucleoside-diphosphate kinase: ndk.
dGMP <=> Deoxyguanosine. dGMP + H2O <=> Deoxyguanosine + Orthophosphate (R01968, EC 3.1.3.5). Catalysed by 5'/3'-nucleotidase: surE.
dGMP <=> dGDP. ATP + dGMP <=> ADP + dGDP (R02090, EC 2.7.4.8). Catalysed by guanylate kinase: gmk.
N6-Succino-2-amino-2'-deoxyadenylate => dZMP. N6-Succino-2-amino-2'-deoxyadenylate <=> dZMP + Fumarate (R12851, EC 4.3.2.2). Catalysed by adenylosuccinate lyase: purB.
dZMP => dZDP. dZMP + ATP <=> dZDP + ADP (R12852, EC 2.7.4.8). Catalysed by guanylate kinase: gmk.
dZDP => dZTP. dZDP + ATP <=> dZTP + ADP (R12853, EC 2.7.4.6). Catalysed by nucleoside-diphosphate kinase: ndk.
Deoxyguanosine <=> Guanine. Deoxyguanosine + Orthophosphate <=> Guanine + 2-Deoxy-D-ribose 1-phosphate (R01969, EC 2.4.2.1). Catalysed by purine-nucleoside phosphorylase: QOZ81_003079.
IDP <=> ITP. ATP + IDP <=> ADP + ITP (R00722, EC 2.7.4.6). Catalysed by nucleoside-diphosphate kinase: ndk.
dIDP <=> dITP. ATP + dIDP <=> ADP + dITP (R03530, EC 2.7.4.6). Catalysed by nucleoside-diphosphate kinase: ndk.
3'-AMP => Adenosine. 3'-AMP + H2O <=> Adenosine + Orthophosphate (R01562, EC 3.1.3.6). Catalysed by 5'/3'-nucleotidase: surE.
Guanosine 3'-phosphate => Guanosine. Guanosine 3'-phosphate + H2O <=> Guanosine + Orthophosphate (R02148, EC 3.1.3.6). Catalysed by 5'/3'-nucleotidase: surE.
Sulfate => Adenylyl sulfate. ATP + Sulfate <=> Diphosphate + Adenylyl sulfate (R00529, EC 2.7.7.4). Catalysed by sulfate adenylyltransferase subunit 2: cysD (QOZ81_000998).

## Modules complete in this genome
Adenine ribonucleotide biosynthesis, IMP => ADP,ATP (M00049)
